A KEGG organism pathway
Organism: Streptomyces lydicus 103 (Prokaryotes > Bacteria > Actinomycetota > Streptomyces)
Projected from a reference pathway through KEGG orthologs, so not all of it need apply to this organism.

## Reaction sequence 1
1. Phosphoenolpyruvate + CO2 => Oxaloacetate. Orthophosphate + Oxaloacetate <=> H2O + Phosphoenolpyruvate + CO2 (R00345, EC 4.1.1.31). Catalysed by phosphoenolpyruvate carboxylase: SL103_03650.
2. Oxaloacetate => (S)-Malate. (S)-Malate + NAD+ <=> Oxaloacetate + NADH + H+ (R00342, EC 1.1.1.37). Catalysed by malate dehydrogenase: SL103_31600.

## Reaction sequence 2 (genes listed for only part of it)
1. CO2 + D-Ribulose 1,5-bisphosphate => 3-Phospho-D-glycerate. Reaction R00024. No gene is listed for this step.
2. 3-Phospho-D-glycerate => 3-Phospho-D-glyceroyl phosphate. ATP + 3-Phospho-D-glycerate <=> ADP + 3-Phospho-D-glyceroyl phosphate (R01512, EC 2.7.2.3). Catalysed by phosphoglycerate kinase: SL103_09560.
3. 3-Phospho-D-glyceroyl phosphate => D-Glyceraldehyde 3-phosphate. D-Glyceraldehyde 3-phosphate + Orthophosphate + NAD+ <=> 3-Phospho-D-glyceroyl phosphate + NADH + H+ (R01061, EC 1.2.1.12). Catalysed by glyceraldehyde 3-phosphate dehydrogenase (phosphorylating): SL103_09555, SL103_26640.
4. D-Glyceraldehyde 3-phosphate <=> Glycerone phosphate (R01015, EC 5.3.1.1). Catalysed by triosephosphate isomerase (TIM): SL103_09565.
5. D-Glyceraldehyde 3-phosphate + Glycerone phosphate => D-Fructose 1,6-bisphosphate. D-Fructose 1,6-bisphosphate <=> Glycerone phosphate + D-Glyceraldehyde 3-phosphate (R01068, EC 4.1.2.13). Catalysed by fructose-bisphosphate aldolase, class II: SL103_01075, SL103_23845.
6. D-Fructose 1,6-bisphosphate => D-Fructose 6-phosphate. D-Fructose 1,6-bisphosphate + H2O <=> D-Fructose 6-phosphate + Orthophosphate (R00762, EC 3.1.3.11). Catalysed by fructose-1,6-bisphosphatase II: SL103_30510.
7. D-Fructose 6-phosphate + D-Glyceraldehyde 3-phosphate <=> D-Erythrose 4-phosphate + D-Xylulose 5-phosphate (R01067, EC 2.2.1.1). Catalysed by transketolase: SL103_03085, SL103_03090, SL103_09605, SL103_23485.
8. D-Erythrose 4-phosphate + Glycerone phosphate => Sedoheptulose 1,7-bisphosphate. Sedoheptulose 1,7-bisphosphate <=> Glycerone phosphate + D-Erythrose 4-phosphate (R01829, EC 4.1.2.13). Catalysed by fructose-bisphosphate aldolase, class II: SL103_01075, SL103_23845.
9. From the product of step 7: D-Erythrose 4-phosphate + D-Fructose 6-phosphate => Sedoheptulose 7-phosphate + D-Glyceraldehyde 3-phosphate. Sedoheptulose 7-phosphate + D-Glyceraldehyde 3-phosphate <=> D-Erythrose 4-phosphate + D-Fructose 6-phosphate (R08575, EC 2.2.1.2). Catalysed by transaldolase: SL103_09600.
10. From the product of step 8: Sedoheptulose 1,7-bisphosphate => Sedoheptulose 7-phosphate. Reaction R01845. No gene is listed for this step.
11. Sedoheptulose 7-phosphate + D-Glyceraldehyde 3-phosphate <=> D-Ribose 5-phosphate + D-Xylulose 5-phosphate (R01641, EC 2.2.1.1). Catalysed by transketolase: SL103_03085, SL103_03090, SL103_09605, SL103_23485.
12. D-Ribose 5-phosphate <=> D-Ribulose 5-phosphate (R01056, EC 5.3.1.6). Catalysed by ribose 5-phosphate isomerase B: SL103_05945.
13. From the product of step 11: D-Xylulose 5-phosphate => D-Ribulose 5-phosphate. D-Ribulose 5-phosphate <=> D-Xylulose 5-phosphate (R01529, EC 5.1.3.1). Catalysed by ribulose-phosphate 3-epimerase: SL103_12215.
14. D-Ribulose 5-phosphate => D-Ribulose 1,5-bisphosphate. Reaction R01523. No gene is listed for this step.

## Further reactions
* Pyruvate => Phosphoenolpyruvate. ATP + Pyruvate + Orthophosphate <=> AMP + Phosphoenolpyruvate + Diphosphate (R00206, EC 2.7.9.1). Catalysed by pyruvate, orthophosphate dikinase: SL103_06560.

## Compounds on the reference map, across all species
H2O; CO2; Pyruvate; Oxaloacetate; L-Alanine; L-Aspartate; Phosphoenolpyruvate; D-Fructose 6-phosphate; Glycerone phosphate; D-Ribose 5-phosphate; D-Glyceraldehyde 3-phosphate; (S)-Malate; 3-Phospho-D-glycerate; D-Ribulose 5-phosphate; D-Xylulose 5-phosphate; 3-Phospho-D-glyceroyl phosphate; D-Erythrose 4-phosphate; D-Fructose 1,6-bisphosphate; Sedoheptulose 1,7-bisphosphate; D-Ribulose 1,5-bisphosphate; Sedoheptulose 7-phosphate

The pathway described above: Carbon fixation in photosynthetic organisms - Streptomyces lydicus 103
KEGG pathway slc00710
Class: Metabolism > Energy metabolism

## Modules complete in this genome
* CAM (Crassulacean acid metabolism), dark (M00168)

## Related pathways
* Glycolysis / Gluconeogenesis; Phenylalanine, tyrosine and tryptophan biosynthesis; Glyoxylate and dicarboxylate metabolism; Other carbon fixation pathways
